# Ether lipid metabolism - Escherichia coli O17:K52:H18 UMN026 (ExPEC)
KEGG pathway eum00565
Organism: Escherichia coli O17:K52:H18 UMN026 (ExPEC) (Prokaryotes > Bacteria > Enterobacteria > Escherichia)
The steps and any description are KEGG's general ones. This genome's genes are matched to them by orthology.
Class: Metabolism > Lipid metabolism

## Reactions
  O-1-Alk-1-enyl-2-acyl-sn-glycero-3-phosphoethanolamine => 1-(1-Alkenyl)-sn-glycero-3-phosphoethanolamine. O-1-Alk-1-enyl-2-acyl-sn-glycero-3-phosphoethanolamine + H2O <=> 1-(1-Alkenyl)-sn-glycero-3-phosphoethanolamine + Carboxylate (R07379, EC 3.1.1.4). Catalysed by phospholipase A1/A2: pldA (ECUMN_4347).
  1-Radyl-2-acyl-sn-glycero-3-phosphocholine => 1-Organyl-2-lyso-sn-glycero-3-phosphocholine. 1-Radyl-2-acyl-sn-glycero-3-phosphocholine + H2O <=> 1-Organyl-2-lyso-sn-glycero-3-phosphocholine + Carboxylate (R07387, EC 3.1.1.4). Catalysed by phospholipase A1/A2: pldA.

## Compounds on the reference map, across all species
sn-Glycero-3-phosphocholine; Plasmenylcholine; sn-Glycero-3-phosphoethanolamine; 2-Acetyl-1-alkyl-sn-glycero-3-phosphate; 1-Alkyl-sn-glycerol; 1-Alkyl-2-acylglycerol; Acylglycerone phosphate; 1-Alkenyl-2-acylglycerol; O-Alkylglycerone phosphate; 1-Alkyl-2-acetyl-sn-glycerol; 1-Alkyl-sn-glycero-3-phosphate; 1-Organyl-2-lyso-sn-glycero-3-phosphocholine; 1-O-Alkyl-2-acetyl-3-acyl-sn-glycerol; 1-Alkyl-2-acylglycerophosphoethanolamine; 1-(1-Alkenyl)-sn-glycero-3-phosphocholine; 2-Acetyl-1-alkyl-sn-glycero-3-phosphocholine; 1-(1-Alkenyl)-sn-glycero-3-phosphoethanolamine; O-1-Alk-1-enyl-2-acyl-sn-glycero-3-phosphoethanolamine; 1-Radyl-2-acyl-sn-glycero-3-phosphocholine; 2-Acyl-1-alkyl-sn-glycero-3-phosphate; 1-(1-Alkenyl)-sn-glycerol; 1-(1-Alkenyl)-sn-glycero-3-phosphate; 2-Acyl-1-(1-alkenyl)-sn-glycero-3-phosphate; Seminolipid; Galactosyl-1-alkyl-2-acylglycerol

## Related pathways
  Glycerophospholipid metabolism
